beta-Lactam resistance - Mycobacterium marinum E11
KEGG pathway mmae01501
Organism: Mycobacterium marinum E11 (Prokaryotes > Bacteria > Actinomycetota > Mycobacterium)
The steps and any description are KEGG's general ones. This genome's genes are matched to them by orthology.
Only part of this genome's gene assignments is listed here.
Class: Human Diseases > Drug resistance: antimicrobial

## Interactions and regulation (reference wiring, genes placed by orthology)
  Key: -> activation, -| inhibition, => induced expression, =| repressed expression, --- binding, -+- dissociation, ..> indirect effect, -/- lost interaction, ... state change.
  blaC -| beta-Lactam antibiotics
  beta-Lactam antibiotics -| pbpB
  beta-Lactam antibiotics -> dppA group (dppA, dppB, dppC, dppD) (indirect effect)
  beta-Lactam antibiotics -> MMARE11_26400 [blaR1]
  dppA group -> lpqI (indirect effect)

## Genes
  lpqI (MMARE11_04560): conserved lipoprotein LpqI [K01207; EC 3.2.1.52]
  MMARE11_26400: conserved hypothetical transmembrane protein [K02172]
  pbpB (MMARE11_31000): penicillin-binding membrane protein PbpB [K03587; EC 3.4.16.4]
  dppD (MMARE11_49750): dipeptide-transport ATP-binding protein ABC transporter DppD [K10823, K15583]
  dppA (MMARE11_49780): periplasmic dipeptide-binding lipoprotein DppA [K15580]
  dppB (MMARE11_49770): dipeptide-transport integral membrane protein ABC transporter DppB [K15581]
  dppC (MMARE11_49760): dipeptide-transport integral membrane protein ABC transporter DppC [K15582]
  blaC (MMARE11_29730): class a beta-lactamase, BlaC [K17836; EC 3.5.2.6]

## Modules complete in this genome
  beta-Lactam resistance, Bla system (M00627)
